Path2Models BMID000000140308: Chloroalkane and chloroalkene degradation
Organism: Leptospira borgpetersenii serovar Hardjo-bovis (strain JB197)
8 reactions and 4 genes.
The model assigns no subsystems; reactions are grouped by the KEGG pathway of their KEGG reaction, so a group may be only a fragment of its pathway. Arrows are two-way because the pipeline did not curate directions.

1. Chloroacetic acid halidohydrolase, EC 3.8.1.10, 3.8.1.2, 3.8.1.3, 3.8.1.9
   H(+) + glycolate + Cl(-) ⇌ chloroacetate + H2O  (intracellular)
   Genes: LBJ_0977

2. Chloroacetaldehyde:NAD+ oxidoreductase, EC 1.2.1.-, 1.2.1.3
   2 H(+) + NADH(2-) + chloroacetate ⇌ chloroacetaldehyde + H2O + NAD(+)  (intracellular)
   Genes: LBJ_0465

3. trans-3-Chloro-2-propene-1-ol:NAD+ oxidoreductase, EC 1.1.1.1
   H(+) + NADH(2-) + trans-3-Chloroallyl aldehyde ⇌ 3-chloroprop-2-en-1-ol + NAD(+)  (intracellular)
   Genes: LBJ_2359

4. cis-3-chloro-2-propene-1-ol:NAD+ oxidoreductase, EC 1.1.1.1
   H(+) + NADH(2-) + cis-3-Chloroallyl aldehyde ⇌ cis-3-chloroprop-2-en-1-ol + NAD(+)  (intracellular)
   Genes: LBJ_2359

5. toluene dioxygenase, EC 1.14.12.11
   4 H(+) + 3 Cl(-) + glyoxylate + NAD(+) ⇌ H(+) + NADH(2-) + trichloroethene + H2O + dioxygen  (intracellular)
   Genes: LBJ_2444

6. toluene dioxygenase, EC 1.14.12.11
   5 H(+) + 2 formate + 3 Cl(-) + NAD(+) ⇌ H(+) + NADH(2-) + trichloroethene + 2 H2O + dioxygen  (intracellular)
   Genes: LBJ_2444

7. R05237, EC 1.2.1.3
   H2O + trans-3-Chloroallyl aldehyde ⇌ 2 H(+) + 3-chloroacrylate  (intracellular)
   Genes: LBJ_0465

8. R05238, EC 1.2.1.3
   H2O + cis-3-Chloroallyl aldehyde ⇌ 2 H(+) + cis-3-Chloroacrylic acid  (intracellular)
   Genes: LBJ_0465